Alanine, aspartate and glutamate metabolism in Gramella forsetii (strain KT0803)
Subsystem of Path2Models BMID000000140425, a genome-scale metabolic model of Gramella forsetii (strain KT0803). It holds 29 reactions and 55 genes.
The model assigns no subsystems; reactions are grouped by the KEGG pathway of their KEGG reaction, so a group may be only a fragment of its pathway. Arrows are two-way because the pipeline did not curate directions.

reaction | equation | compartment | EC | gene rule | PMID
5-phosphoribosylamine:diphosphate phospho-alpha-D-ribosyltransferase (glutamate-amidating) | H2O + L-glutamine zwitterion + 5-phosphoribosyl diphosphate ⇌ diphosphate(3-) + 5-phosphonato-D-ribosylaminium(1-) + L-glutamate | intracellular | 2.4.2.14 | GFO_3378 or MetaCyc_GI79_3378_MONOMER | -
hydrogen-carbonate:L-glutamine amido-ligase (ADP-forming, carbamate-phosphorylating) | H2O + 2 ATP + L-glutamine zwitterion + bicarbonate ⇌ 2 H(+) + carbamoyl phosphate(2-) + 2 ADP + L-glutamate + phosphate | intracellular | 6.3.5.5 | GFO_1074 or GFO_2812 or MetaCyc_GI79_1074_MONOMER or MetaCyc_GI79_2812_MONOMER | -
carbamoyl-phosphate:L-aspartate carbamoyltransferase | H(+) + N-carbamoyl-L-aspartate(2-) + phosphate ⇌ carbamoyl phosphate(2-) + L-aspartate(1-) | intracellular | 2.1.3.2 | GFO_1843 or MetaCyc_GI79_1843_MONOMER | -
IMP:L-aspartate ligase (GDP-forming) | H(+) + IMP(2-) + L-aspartate(1-) + GTP ⇌ 2 H(+) + GDP(2-) + N(6)-(1,2-dicarboxylatoethyl)-AMP(4-) + phosphate | intracellular | 6.3.4.4 | GFO_0776 or MetaCyc_GI79_776_MONOMER | -
N6-(1,2-dicarboxyethyl)AMP AMP-lyase (fumarate-forming) | AMP + fumarate(2-) ⇌ N(6)-(1,2-dicarboxylatoethyl)-AMP(4-) | intracellular | 4.3.2.2 | GFO_1092 or MetaCyc_GI79_1092_MONOMER | -
L-aspartate:L-glutamine amido-ligase (AMP-forming) | H2O + ATP + L-glutamine zwitterion + L-aspartate(1-) ⇌ H(+) + diphosphate(3-) + AMP + L-asparagine zwitterion + L-glutamate | intracellular | 6.3.5.4 | GFO_0573 or GFO_1998 or GFO_2750 or GFO_0086 or GFO_2909 or MetaCyc_GI79_573_MONOMER or MetaCyc_GI79_1998_MONOMER or MetaCyc_GI79_2750_MONOMER | -
L-Asparagine amidohydrolase | NH4(+) + L-aspartate(1-) ⇌ L-asparagine zwitterion + H2O | intracellular | 3.5.1.1, 3.5.1.38, 3.5.5.4 | GFO_0086 or GFO_0573 or GFO_1998 or GFO_2750 or MetaCyc_GI79_86_MONOMER or MetaCyc_GI79_747_MONOMER or MetaCyc_GI79_3399_MONOMER | -
L-aspartate:ammonia ligase (AMP-forming) | H(+) + diphosphate(3-) + AMP + L-asparagine zwitterion ⇌ NH4(+) + ATP + L-aspartate(1-) | intracellular | 6.3.1.1, 6.3.5.4 | GFO_0086 or GFO_0573 or GFO_1998 or GFO_2750 or MetaCyc_GI79_573_MONOMER or MetaCyc_GI79_1998_MONOMER or MetaCyc_GI79_2750_MONOMER | -
L-Aspartate:2-oxoglutarate aminotransferase | oxaloacetate + L-glutamate ⇌ 2-oxoglutarate + L-aspartate(1-) | intracellular | 2.6.1.1 | GFO_0391 or GFO_2931 or MetaCyc_GI79_391_MONOMER or MetaCyc_GI79_2931_MONOMER | -
L-Glutamate:NADP+ oxidoreductase (transaminating) | H(+) + 2-oxoglutarate + L-glutamine zwitterion + NADPH ⇌ NADP(+) + 2 L-glutamate | intracellular | 1.4.1.13 | GFO_2909 or GFO_0391 or GFO_0726 or GFO_2931 or GFO_3186 or GFO_0573 or GFO_1998 or GFO_2750 or MetaCyc_GI79_2908_MONOMER or MetaCyc_GI79_2909_MONOMER | -
L-glutamate:NAD+ oxidoreductase (transaminating) | H(+) + NADH(2-) + 2-oxoglutarate + L-glutamine zwitterion ⇌ NAD(+) + 2 L-glutamate | intracellular | 1.4.1.14 | GFO_2909 or GFO_0391 or GFO_0726 or GFO_2931 or GFO_3186 or GFO_0573 or GFO_1998 or GFO_2750 | -
L-glutamate:NAD+ oxidoreductase (deaminating) | H2O + NAD(+) + L-glutamate ⇌ H(+) + NADH(2-) + NH4(+) + 2-oxoglutarate | intracellular | 1.4.1.2, 1.4.1.3, 1.4.1.4 | GFO_0726 or GFO_3186 or GFO_0391 or GFO_2909 or GFO_2931 | -
L-Glutamate:NADP+ oxidoreductase (deaminating) | H2O + NADP(+) + L-glutamate ⇌ H(+) + NH4(+) + 2-oxoglutarate + NADPH | intracellular | 1.4.1.13, 1.4.1.2, 1.4.1.3, 1.4.1.4 | GFO_0726 or GFO_3186 or GFO_0391 or GFO_2909 or GFO_2931 or MetaCyc_GI79_2908_MONOMER or MetaCyc_GI79_2909_MONOMER or MetaCyc_GI79_3186_MONOMER or MetaCyc_GI79_726_MONOMER | -
4-aminobutanoate:2-oxoglutarate aminotransferase | 4-oxobutanoate + L-glutamate ⇌ 4-aminobutanoate + 2-oxoglutarate | intracellular | 2.6.1.19 | GFO_2173 or MetaCyc_GI79_2173_MONOMER | -
4-aminobutyrate transaminase (pyruvate dependent) | 4-oxobutanoate + L-alanine zwitterion ⇌ 4-aminobutanoate + pyruvate | intracellular | 2.6.1.-, 2.6.1.96 | GFO_2173 | -
L-Alanine:NAD+ oxidoreductase (deaminating) | H2O + L-alanine zwitterion + NAD(+) ⇌ H(+) + NADH(2-) + NH4(+) + pyruvate | intracellular | 1.4.1.1 | GFO_1781 or MetaCyc_GI79_1781_MONOMER | -
Succinate-semialdehyde:NAD+ oxidoreductase | 2 H(+) + NADH(2-) + succinate(2-) ⇌ 4-oxobutanoate + H2O + NAD(+) | intracellular | 1.2.1.16, 1.2.1.24 | GFO_2167 | -
(S)-1-pyrroline-5-carboxylate:NAD+ oxidoreductase | 2 H2O + (S)-1-pyrroline-5-carboxylate + NAD(+) ⇌ H(+) + NADH(2-) + L-glutamate | intracellular | 1.5.1.-, 1.5.1.12 | GFO_0395 | -
L-Glutamate:ammonia ligase (ADP-forming) | H(+) + L-glutamine zwitterion + ADP + phosphate ⇌ NH4(+) + ATP + L-glutamate | intracellular | 6.3.1.2 | GFO_0471 or GFO_2730 or MetaCyc_GI79_471_MONOMER | -
L-Glutamine amidohydrolase | H2O + L-glutamine zwitterion ⇌ NH4(+) + L-glutamate | intracellular | 1.4.1.13, 1.4.7.1, 3.5.1.2, 3.5.1.38, 4.3.3.6, 6.3.5.4, 6.3.5.5 | GFO_2730 or GFO_0471 or MetaCyc_GI79_1248_MONOMER or MetaCyc_GI79_573_MONOMER or MetaCyc_GI79_1074_MONOMER or MetaCyc_GI79_1998_MONOMER or MetaCyc_GI79_2730_MONOMER or MetaCyc_GI79_2750_MONOMER or MetaCyc_GI79_2812_MONOMER or MetaCyc_GI79_2908_MONOMER or MetaCyc_GI79_2909_MONOMER or MetaCyc_GI79_1213_MONOMER | -
(S)-1-pyrroline-5-carboxylate:NADP+ oxidoreductase | 2 H2O + (S)-1-pyrroline-5-carboxylate + NADP(+) ⇌ H(+) + NADPH + L-glutamate | intracellular | 1.5.1.12 | GFO_0395 or MetaCyc_GI79_395_MONOMER | -
L-glutamine:D-fructose-6-phosphate isomerase (deaminating) | L-glutamine zwitterion + beta-D-fructofuranose 6-phosphate(2-) ⇌ 2-ammonio-2-deoxy-D-glucopyranose 6-phosphate(1-) + L-glutamate | intracellular | 2.6.1.16 | GFO_3547 or GFO_1094 or MetaCyc_GI79_3547_MONOMER | -
L-Alanine:2-oxoglutarate aminotransferase | pyruvate + L-glutamate ⇌ 2-oxoglutarate + L-alanine zwitterion | intracellular | 2.6.1.2 | GFO_1781 | -
L-Alanine:glyoxylate aminotransferase | pyruvate + glycine ⇌ L-alanine zwitterion + glyoxylate | intracellular | 2.6.1.44 | GFO_1781 | -
L-alanine:oxaloacetate aminotransferase | pyruvate + L-aspartate(1-) ⇌ L-alanine zwitterion + oxaloacetate | intracellular | 2.6.1.12 | GFO_1781 | -
Succinate-semialdehyde:NADP+ oxidoreductase | 2 H(+) + succinate(2-) + NADPH ⇌ 4-oxobutanoate + H2O + NADP(+) | intracellular | 1.2.1.16, 1.2.1.79 | GFO_2167 or MetaCyc_GI79_2167_MONOMER | -
L-Citrulline:L-aspartate ligase (AMP-forming) | H(+) + diphosphate(3-) + AMP + (N(omega)-L-arginino)succinate(1-) ⇌ L-citrulline zwitterion + ATP + L-aspartate(1-) | intracellular | 6.3.4.5 | GFO_2107 or MetaCyc_GI79_2107_MONOMER | -
N-Acetyl-L-aspartate amidohydrolase | H2O + N-acetyl-L-aspartate(2-) ⇌ acetate + L-aspartate(1-) | intracellular | 3.5.1.15 | MetaCyc_GI79_1742_MONOMER | -
2-(Nomega-L-arginino)succinate arginine-lyase (fumarate-forming) | L-argininium(1+) + fumarate(2-) ⇌ (N(omega)-L-arginino)succinate(1-) | intracellular | 4.3.2.1 | GFO_2099 or MetaCyc_GI79_2099_MONOMER | -

Genes: GFO_3378, MetaCyc_GI79_3378_MONOMER, GFO_1092, MetaCyc_GI79_1092_MONOMER, GFO_0776, MetaCyc_GI79_776_MONOMER, GFO_1074, GFO_2812, MetaCyc_GI79_1074_MONOMER, MetaCyc_GI79_2812_MONOMER, GFO_1843, MetaCyc_GI79_1843_MONOMER, GFO_0573, GFO_1998, GFO_2750, GFO_0086, GFO_2909, MetaCyc_GI79_573_MONOMER, MetaCyc_GI79_1998_MONOMER, MetaCyc_GI79_2750_MONOMER, MetaCyc_GI79_86_MONOMER, MetaCyc_GI79_747_MONOMER, MetaCyc_GI79_3399_MONOMER, GFO_0391, GFO_2931, MetaCyc_GI79_391_MONOMER, MetaCyc_GI79_2931_MONOMER, GFO_2107, MetaCyc_GI79_2107_MONOMER, GFO_2099, MetaCyc_GI79_2099_MONOMER, GFO_1781, MetaCyc_GI79_1781_MONOMER, GFO_2167, MetaCyc_GI79_2167_MONOMER, GFO_0726, GFO_3186, MetaCyc_GI79_2908_MONOMER, MetaCyc_GI79_2909_MONOMER, MetaCyc_GI79_3186_MONOMER, MetaCyc_GI79_726_MONOMER, GFO_2173, MetaCyc_GI79_2173_MONOMER, GFO_0471, GFO_2730, MetaCyc_GI79_471_MONOMER, MetaCyc_GI79_1248_MONOMER, MetaCyc_GI79_2730_MONOMER, MetaCyc_GI79_1213_MONOMER, GFO_0395, MetaCyc_GI79_395_MONOMER, GFO_3547, GFO_1094, MetaCyc_GI79_3547_MONOMER, MetaCyc_GI79_1742_MONOMER